KBase model GCF_001941805.1: Naphthalene degradation
Organism: Acinetobacter junii
4 reactions and 2 genes.
The model file names no subsystems; reactions are grouped by the subsystem or pathway that their identifiers have in BiGG, VMH, KEGG or MetaCyc, so a group may be only a fragment of its pathway.

1. rxn04713 (rxn04713_c0), EC 2.8.3.-
   Succinyl-CoA + Naphthyl-2-methyl-succinic acid ⇌ Succinate + Naphthyl-2-methyl-succinyl-CoA  (cytosol)
   Genes: BVL33_RS09785

2. salicylate,NADH:oxygen oxidoreductase (1-hydroxylating,decarboxylating) (rxn04724_c0), EC 1.14.13.1
   NADH + O2 + 2 H+ + 3-Methylsalicylate → H2O + NAD + CO2 + 3-Methylcatechol  (cytosol)
   Genes: BVL33_RS08235

3. salicylate,NADH:oxygen oxidoreductase (1-hydroxylating,decarboxylating) (rxn04748_c0), EC 1.14.13.1
   NADH + O2 + 2 H+ + m-Cresotic acid → H2O + NAD + CO2 + 4-Methylcatechol  (cytosol)
   Genes: BVL33_RS08235

4. salicylate,NADH:oxygen oxidoreductase (1-hydroxylating,decarboxylating) (rxn04745_c0), EC 1.14.13.1
   NADH + O2 + 2 H+ + 4-Hydroxymethylsalicylate → H2O + NAD + CO2 + 4-Hydroxymethylcatechol  (cytosol)
   Genes: BVL33_RS08235

Genes: BVL33_RS09785, BVL33_RS08235